Xylan Metabolism in an organism or community that the file does not name
Subsystem of SRR9205751.asm1 (Gibbons-Lab/2021_microbiome_course_data), a genome-scale metabolic model of an organism or community that the file does not name. It holds 5 reactions and 4 genes.
The model file names no subsystems; reactions are grouped by the subsystem or pathway that their identifiers have in BiGG, VMH, KEGG or MetaCyc, so a group may be only a fragment of its pathway.

reaction | equation | compartment | EC | gene rule | PMID
Alpha-glucuronidase, de-branching xylan | H2O + Xylan (4 backbone units, 1 glcur side chain) ⇌ D-Glucuronate + Xylotetraose | cytosol | - | k141_117_80 | -
Exo-xylosidase | 3 H2O + Xylotetraose ⇌ 4 D-Xylose | cytosol | - | k141_38_84 or k141_60_55 | -
Exo-xylosidase | 2 H2O + Xylotriose ⇌ 3 D-Xylose | cytosol | - | k141_38_84 or k141_60_55 | -
Exo-xylosidase | H2O + Xylobiose ⇌ 2 D-Xylose | cytosol | - | k141_38_84 or k141_60_55 | -
Xylanase (endo-acting) (extracellular) | H2O + Xylan (8 backbone units, 2 glcur side chain) → 2 Xylan (4 backbone units, 1 glcur side chain) | extracellular space | - | k141_117_78 | -

Genes: k141_117_80, k141_38_84, k141_60_55, k141_117_78